One subsystem of Path2Models BMID000000140582, a genome-scale metabolic model of Acetobacterium woodii (strain ATCC 29683 / DSM 1030 / JCM 2381 / KCTC 1655): 2 reactions and 6 genes.
The model assigns no subsystems; reactions are grouped by the KEGG pathway of their KEGG reaction, so a group may be only a fragment of its pathway. Arrows are two-way because the pipeline did not curate directions.

1. ATP:3-dehydro-L-gulonate 6-phosphotransferase, EC 2.7.1.53
   H(+) + 3-dehydro-L-gulonate 6-phosphate + ADP ⇌ ATP + 3-dehydro-L-gulonate  (intracellular)
   Genes: Awo_c17730
   KEGG R07127

2. UDP-glucose:NAD+ 6-oxidoreductase, EC 1.1.1.22
   H2O + UDP-D-glucose(2-) + 2 NAD(+) ⇌ 3 H(+) + 2 NADH(2-) + UDP-alpha-D-glucuronate(3-)  (intracellular)
   Genes: Awo_c02250 or Awo_c13420 or Awo_c20930 or MetaCyc_GI4Q_225_MONOMER or MetaCyc_GI4Q_1340_MONOMER
   KEGG R00286

Subsystem: Ascorbate and aldarate metabolism